Fatty acid metabolism - Bordetella pertussis B1917
KEGG pathway bpet01212
Organism: Bordetella pertussis B1917 (Prokaryotes > Bacteria > Betaproteobacteria > Bordetella)
The steps and any description are KEGG's general ones. This genome's genes are matched to them by orthology.
Class: Pathway map

Fatty acid biosynthesis, elongation (module M00083, complete in this genome):
1) Acetyl-[acyl-carrier protein] + Malonyl-[acyl-carrier protein] => Acetoacetyl-[acp]. Acetyl-[acyl-carrier protein] + Malonyl-[acyl-carrier protein] <=> Acetoacetyl-[acp] + CO2 + Acyl-carrier protein (R04355, EC 2.3.1.179). Catalysed by 3-oxoacyl-[acyl-carrier-protein] synthase II: fabF (B1917_2351).
2) Acetoacetyl-[acp] => (3R)-3-Hydroxybutanoyl-[acyl-carrier protein]. (3R)-3-Hydroxybutanoyl-[acyl-carrier protein] + NADP+ <=> Acetoacetyl-[acp] + NADPH + H+ (R04533, EC 1.1.1.100). Catalysed by 3-oxoacyl-[acyl-carrier protein] reductase: B1917_0215, B1917_0824, B1917_0958, B1917_1011, fabG (B1917_1302), B1917_1590, B1917_1593, fabG (B1917_1594), fabG (B1917_2048), fabG (B1917_2353), B1917_2633, B1917_2715, fabG (B1917_2719), B1917_2979, fabG (B1917_3025), fabG (B1917_3051), fabG (B1917_3599).
3) (3R)-3-Hydroxybutanoyl-[acyl-carrier protein] => But-2-enoyl-[acyl-carrier protein]. (3R)-3-Hydroxybutanoyl-[acyl-carrier protein] <=> But-2-enoyl-[acyl-carrier protein] + H2O (R04428, EC 4.2.1.59). Catalysed by 3-hydroxyacyl-[acyl-carrier-protein] dehydratase: fabZ (B1917_2428).
4) But-2-enoyl-[acyl-carrier protein] => Butyryl-[acp]. Butyryl-[acp] + NAD+ <=> But-2-enoyl-[acyl-carrier protein] + NADH + H+ (R04429, EC 1.3.1.9). Catalysed by enoyl-[acyl-carrier protein] reductase I: fabI (B1917_0608), fabI (B1917_2845). Alternatively: Butyryl-[acp] + NADP+ <=> But-2-enoyl-[acyl-carrier protein] + NADPH + H+ (R04430, EC 1.3.1.10). Catalysed by enoyl-[acyl-carrier protein] reductase I: fabI.
5) Butyryl-[acp] + Malonyl-[acyl-carrier protein] => 3-Oxohexanoyl-[acp]. Butyryl-[acp] + Malonyl-[acyl-carrier protein] <=> 3-Oxohexanoyl-[acp] + CO2 + Acyl-carrier protein (R04952, EC 2.3.1.179). Catalysed by 3-oxoacyl-[acyl-carrier-protein] synthase II: fabF.
6) 3-Oxohexanoyl-[acp] => (3R)-3-Hydroxyhexanoyl-[acyl-carrier protein]. (3R)-3-Hydroxyhexanoyl-[acyl-carrier protein] + NADP+ <=> 3-Oxohexanoyl-[acp] + NADPH + H+ (R04953, EC 1.1.1.100). Catalysed by 3-oxoacyl-[acyl-carrier protein] reductase: B1917_0215, B1917_0824, B1917_0958, B1917_1011, fabG, B1917_1590, B1917_1593, B1917_2633, B1917_2715, B1917_2979.
7) (3R)-3-Hydroxyhexanoyl-[acyl-carrier protein] => trans-Hex-2-enoyl-[acp]. (3R)-3-Hydroxyhexanoyl-[acyl-carrier protein] <=> trans-Hex-2-enoyl-[acp] + H2O (R04954, EC 4.2.1.59). Catalysed by 3-hydroxyacyl-[acyl-carrier-protein] dehydratase: fabZ.
8) trans-Hex-2-enoyl-[acp] => Hexanoyl-[acp]. Hexanoyl-[acp] + NAD+ <=> trans-Hex-2-enoyl-[acp] + NADH + H+ (R04955, EC 1.3.1.9). Catalysed by enoyl-[acyl-carrier protein] reductase I: fabI. Alternatively: Hexanoyl-[acp] + NADP+ <=> trans-Hex-2-enoyl-[acp] + NADPH + H+ (R04956, EC 1.3.1.10). Catalysed by enoyl-[acyl-carrier protein] reductase I: fabI.
9) Hexanoyl-[acp] + Malonyl-[acyl-carrier protein] => 3-Oxooctanoyl-[acp]. Hexanoyl-[acp] + Malonyl-[acyl-carrier protein] <=> 3-Oxooctanoyl-[acp] + CO2 + Acyl-carrier protein (R04957, EC 2.3.1.179). Catalysed by 3-oxoacyl-[acyl-carrier-protein] synthase II: fabF.
10) 3-Oxooctanoyl-[acp] => (3R)-3-Hydroxyoctanoyl-[acyl-carrier protein]. (3R)-3-Hydroxyoctanoyl-[acyl-carrier protein] + NADP+ <=> 3-Oxooctanoyl-[acp] + NADPH + H+ (R04536, EC 1.1.1.100). Catalysed by 3-oxoacyl-[acyl-carrier protein] reductase: B1917_0215, B1917_0824, B1917_0958, B1917_1011, fabG, B1917_1590, B1917_1593, B1917_2633, B1917_2715, B1917_2979.
11) (3R)-3-Hydroxyoctanoyl-[acyl-carrier protein] => trans-Oct-2-enoyl-[acp]. (3R)-3-Hydroxyoctanoyl-[acyl-carrier protein] <=> trans-Oct-2-enoyl-[acp] + H2O (R04537, EC 4.2.1.59). Catalysed by 3-hydroxyacyl-[acyl-carrier-protein] dehydratase: fabZ.
12) trans-Oct-2-enoyl-[acp] => Octanoyl-[acp]. Octanoyl-[acp] + NAD+ <=> trans-Oct-2-enoyl-[acp] + NADH + H+ (R04958, EC 1.3.1.9). Catalysed by enoyl-[acyl-carrier protein] reductase I: fabI. Alternatively: Octanoyl-[acp] + NADP+ <=> trans-Oct-2-enoyl-[acp] + NADPH + H+ (R04959, EC 1.3.1.10). Catalysed by enoyl-[acyl-carrier protein] reductase I: fabI.
13) Octanoyl-[acp] + Malonyl-[acyl-carrier protein] => 3-Oxodecanoyl-[acp]. Octanoyl-[acp] + Malonyl-[acyl-carrier protein] <=> 3-Oxodecanoyl-[acp] + CO2 + Acyl-carrier protein (R04960, EC 2.3.1.179). Catalysed by 3-oxoacyl-[acyl-carrier-protein] synthase II: fabF.
14) 3-Oxodecanoyl-[acp] => (3R)-3-Hydroxydecanoyl-[acyl-carrier protein]. (3R)-3-Hydroxydecanoyl-[acyl-carrier protein] + NADP+ <=> 3-Oxodecanoyl-[acp] + NADPH (R04534, EC 1.1.1.100). Catalysed by 3-oxoacyl-[acyl-carrier protein] reductase: B1917_0215, B1917_0824, B1917_0958, B1917_1011, fabG, B1917_1590, B1917_1593, B1917_2633, B1917_2715, B1917_2979.
15) (3R)-3-Hydroxydecanoyl-[acyl-carrier protein] => trans-Dec-2-enoyl-[acp]. (3R)-3-Hydroxydecanoyl-[acyl-carrier protein] <=> trans-Dec-2-enoyl-[acp] + H2O (R04535, EC 4.2.1.59). Catalysed by 3-hydroxyacyl-[acyl-carrier-protein] dehydratase: fabZ.
16) trans-Dec-2-enoyl-[acp] => Decanoyl-[acp]. Decanoyl-[acp] + NAD+ <=> trans-Dec-2-enoyl-[acp] + NADH + H+ (R04961, EC 1.3.1.9). Catalysed by enoyl-[acyl-carrier protein] reductase I: fabI. Alternatively: Decanoyl-[acp] + NADP+ <=> trans-Dec-2-enoyl-[acp] + NADPH + H+ (R04962, EC 1.3.1.10). Catalysed by enoyl-[acyl-carrier protein] reductase I: fabI.
17) Decanoyl-[acp] + Malonyl-[acyl-carrier protein] => 3-Oxododecanoyl-[acp]. Decanoyl-[acp] + Malonyl-[acyl-carrier protein] <=> 3-Oxododecanoyl-[acp] + CO2 + Acyl-carrier protein (R04963, EC 2.3.1.179). Catalysed by 3-oxoacyl-[acyl-carrier-protein] synthase II: fabF.
18) 3-Oxododecanoyl-[acp] => (3R)-3-Hydroxydodecanoyl-[acyl-carrier protein]. (3R)-3-Hydroxydodecanoyl-[acyl-carrier protein] + NADP+ <=> 3-Oxododecanoyl-[acp] + NADPH + H+ (R04964, EC 1.1.1.100). Catalysed by 3-oxoacyl-[acyl-carrier protein] reductase: B1917_0215, B1917_0824, B1917_0958, B1917_1011, fabG, B1917_1590, B1917_1593, B1917_2633, B1917_2715, B1917_2979.
19) (3R)-3-Hydroxydodecanoyl-[acyl-carrier protein] => trans-Dodec-2-enoyl-[acp]. (3R)-3-Hydroxydodecanoyl-[acyl-carrier protein] <=> trans-Dodec-2-enoyl-[acp] + H2O (R04965, EC 4.2.1.59). Catalysed by 3-hydroxyacyl-[acyl-carrier-protein] dehydratase: fabZ.
20) trans-Dodec-2-enoyl-[acp] => Dodecanoyl-[acyl-carrier protein]. Dodecanoyl-[acyl-carrier protein] + NAD+ <=> trans-Dodec-2-enoyl-[acp] + NADH + H+ (R04724, EC 1.3.1.9). Catalysed by enoyl-[acyl-carrier protein] reductase I: fabI. Alternatively: Dodecanoyl-[acyl-carrier protein] + NADP+ <=> trans-Dodec-2-enoyl-[acp] + NADPH + H+ (R04725, EC 1.3.1.10). Catalysed by enoyl-[acyl-carrier protein] reductase I: fabI.
21) Dodecanoyl-[acyl-carrier protein] + Malonyl-[acyl-carrier protein] => 3-Oxotetradecanoyl-[acp]. Dodecanoyl-[acyl-carrier protein] + Malonyl-[acyl-carrier protein] <=> 3-Oxotetradecanoyl-[acp] + CO2 + Acyl-carrier protein (R04726, EC 2.3.1.179). Catalysed by 3-oxoacyl-[acyl-carrier-protein] synthase II: fabF.
22) 3-Oxotetradecanoyl-[acp] => (3R)-3-Hydroxytetradecanoyl-[acyl-carrier protein]. (3R)-3-Hydroxytetradecanoyl-[acyl-carrier protein] + NADP+ <=> 3-Oxotetradecanoyl-[acp] + NADPH + H+ (R04566, EC 1.1.1.100). Catalysed by 3-oxoacyl-[acyl-carrier protein] reductase: B1917_0215, B1917_0824, B1917_0958, B1917_1011, fabG, B1917_1590, B1917_1593, B1917_2633, B1917_2715, B1917_2979.
23) (3R)-3-Hydroxytetradecanoyl-[acyl-carrier protein] => trans-Tetradec-2-enoyl-[acp]. (3R)-3-Hydroxytetradecanoyl-[acyl-carrier protein] <=> trans-Tetradec-2-enoyl-[acp] + H2O (R04568, EC 4.2.1.59). Catalysed by 3-hydroxyacyl-[acyl-carrier-protein] dehydratase: fabZ.
24) trans-Tetradec-2-enoyl-[acp] => Tetradecanoyl-[acp]. Tetradecanoyl-[acp] + NAD+ <=> trans-Tetradec-2-enoyl-[acp] + NADH + H+ (R04966, EC 1.3.1.9). Catalysed by enoyl-[acyl-carrier protein] reductase I: fabI. Alternatively: Tetradecanoyl-[acp] + NADP+ <=> trans-Tetradec-2-enoyl-[acp] + NADPH + H+ (R04967, EC 1.3.1.10). Catalysed by enoyl-[acyl-carrier protein] reductase I: fabI.
25) Tetradecanoyl-[acp] + Malonyl-[acyl-carrier protein] => 3-Oxohexadecanoyl-[acp]. Tetradecanoyl-[acp] + Malonyl-[acyl-carrier protein] <=> 3-Oxohexadecanoyl-[acp] + CO2 + Acyl-carrier protein (R04968, EC 2.3.1.179). Catalysed by 3-oxoacyl-[acyl-carrier-protein] synthase II: fabF.
26) 3-Oxohexadecanoyl-[acp] => (3R)-3-Hydroxypalmitoyl-[acyl-carrier protein]. (3R)-3-Hydroxypalmitoyl-[acyl-carrier protein] + NADP+ <=> 3-Oxohexadecanoyl-[acp] + NADPH + H+ (R04543, EC 1.1.1.100). Catalysed by 3-oxoacyl-[acyl-carrier protein] reductase: B1917_0215, B1917_0824, B1917_0958, B1917_1011, fabG, B1917_1590, B1917_1593, B1917_2633, B1917_2715, B1917_2979.
27) (3R)-3-Hydroxypalmitoyl-[acyl-carrier protein] => trans-Hexadec-2-enoyl-[acp]. (3R)-3-Hydroxypalmitoyl-[acyl-carrier protein] <=> trans-Hexadec-2-enoyl-[acp] + H2O (R04544, EC 4.2.1.59). Catalysed by 3-hydroxyacyl-[acyl-carrier-protein] dehydratase: fabZ.
28) trans-Hexadec-2-enoyl-[acp] => Hexadecanoyl-[acp]. Hexadecanoyl-[acp] + NAD+ <=> trans-Hexadec-2-enoyl-[acp] + NADH + H+ (R04969, EC 1.3.1.9). Catalysed by enoyl-[acyl-carrier protein] reductase I: fabI. Alternatively: Hexadecanoyl-[acp] + NADP+ <=> trans-Hexadec-2-enoyl-[acp] + NADPH + H+ (R04970, EC 1.3.1.10). Catalysed by enoyl-[acyl-carrier protein] reductase I: fabI.

beta-Oxidation (module M00087, complete in this genome):
1) Palmitoyl-CoA => trans-Hexadec-2-enoyl-CoA. Palmitoyl-CoA + FAD <=> trans-Hexadec-2-enoyl-CoA + FADH2 (R01279, EC 1.3.8.7). Catalysed by acyl-CoA dehydrogenase: B1917_0312, B1917_3398, B1917_3431.
2) trans-Hexadec-2-enoyl-CoA <=> (S)-3-Hydroxyhexadecanoyl-CoA. (S)-3-Hydroxyhexadecanoyl-CoA <=> trans-Hexadec-2-enoyl-CoA + H2O (R04738, EC 4.2.1.17). Catalysed by enoyl-CoA hydratase: B1917_0546.
3) (S)-3-Hydroxyhexadecanoyl-CoA <=> 3-Oxopalmitoyl-CoA. (S)-3-Hydroxyhexadecanoyl-CoA + NAD+ <=> 3-Oxopalmitoyl-CoA + NADH + H+ (R04737, EC 1.1.1.35). Catalysed by 3-hydroxyacyl-CoA dehydrogenase: B1917_0453.
4) 3-Oxopalmitoyl-CoA <=> Tetradecanoyl-CoA + Acetyl-CoA. Tetradecanoyl-CoA + Acetyl-CoA <=> CoA + 3-Oxopalmitoyl-CoA (R03991, EC 2.3.1.16). Catalysed by acetyl-CoA acyltransferase: B1917_0452.
5) Tetradecanoyl-CoA => trans-Tetradec-2-enoyl-CoA. Tetradecanoyl-CoA + FAD <=> trans-Tetradec-2-enoyl-CoA + FADH2 (R03990, EC 1.3.8.7). Catalysed by acyl-CoA dehydrogenase: B1917_0312, B1917_3398, B1917_3431.
6) trans-Tetradec-2-enoyl-CoA <=> (S)-3-Hydroxytetradecanoyl-CoA. (S)-3-Hydroxytetradecanoyl-CoA <=> trans-Tetradec-2-enoyl-CoA + H2O (R04740, EC 4.2.1.17). Catalysed by enoyl-CoA hydratase: B1917_0546.
7) (S)-3-Hydroxytetradecanoyl-CoA <=> 3-Oxotetradecanoyl-CoA. (S)-3-Hydroxytetradecanoyl-CoA + NAD+ <=> 3-Oxotetradecanoyl-CoA + NADH (R04739, EC 1.1.1.35). Catalysed by 3-hydroxyacyl-CoA dehydrogenase: B1917_0453.
8) 3-Oxotetradecanoyl-CoA <=> Lauroyl-CoA + Acetyl-CoA. Lauroyl-CoA + Acetyl-CoA <=> CoA + 3-Oxotetradecanoyl-CoA (R03858, EC 2.3.1.16). Catalysed by acetyl-CoA acyltransferase: B1917_0452.
9) Lauroyl-CoA => 2-trans-Dodecenoyl-CoA. Lauroyl-CoA + FAD <=> 2-trans-Dodecenoyl-CoA + FADH2 (R03857, EC 1.3.8.7). Catalysed by acyl-CoA dehydrogenase: B1917_0312, B1917_3398, B1917_3431.
10) 2-trans-Dodecenoyl-CoA <=> (S)-3-Hydroxydodecanoyl-CoA. (S)-3-Hydroxydodecanoyl-CoA <=> 2-trans-Dodecenoyl-CoA + H2O (R04170, EC 4.2.1.17). Catalysed by enoyl-CoA hydratase: B1917_0546.
11) (S)-3-Hydroxydodecanoyl-CoA <=> 3-Oxododecanoyl-CoA. (S)-3-Hydroxydodecanoyl-CoA + NAD+ <=> 3-Oxododecanoyl-CoA + NADH + H+ (R04741, EC 1.1.1.35). Catalysed by 3-hydroxyacyl-CoA dehydrogenase: B1917_0453.
12) 3-Oxododecanoyl-CoA <=> Decanoyl-CoA + Acetyl-CoA. Decanoyl-CoA + Acetyl-CoA <=> CoA + 3-Oxododecanoyl-CoA (R04742, EC 2.3.1.16). Catalysed by acetyl-CoA acyltransferase: B1917_0452.
13) Decanoyl-CoA => trans-Dec-2-enoyl-CoA. Decanoyl-CoA + FAD <=> trans-Dec-2-enoyl-CoA + FADH2 (R04754, EC 1.3.8.7). Catalysed by acyl-CoA dehydrogenase: B1917_0312, B1917_3398, B1917_3431.
14) trans-Dec-2-enoyl-CoA <=> (S)-Hydroxydecanoyl-CoA. (S)-Hydroxydecanoyl-CoA <=> trans-Dec-2-enoyl-CoA + H2O (R04744, EC 4.2.1.17). Catalysed by enoyl-CoA hydratase: B1917_0546.
15) (S)-Hydroxydecanoyl-CoA <=> 3-Oxodecanoyl-CoA. (S)-Hydroxydecanoyl-CoA + NAD+ <=> 3-Oxodecanoyl-CoA + NADH + H+ (R04743, EC 1.1.1.35). Catalysed by 3-hydroxyacyl-CoA dehydrogenase: B1917_0453.
16) 3-Oxodecanoyl-CoA <=> Octanoyl-CoA + Acetyl-CoA. Octanoyl-CoA + Acetyl-CoA <=> CoA + 3-Oxodecanoyl-CoA (R03778, EC 2.3.1.16). Catalysed by acetyl-CoA acyltransferase: B1917_0452.
17) Octanoyl-CoA => trans-Oct-2-enoyl-CoA. Octanoyl-CoA + FAD <=> trans-Oct-2-enoyl-CoA + FADH2 (R03777, EC 1.3.8.7). Catalysed by acyl-CoA dehydrogenase: B1917_0312, B1917_3398, B1917_3431.
18) trans-Oct-2-enoyl-CoA <=> (S)-3-Hydroxyoctanoyl-CoA. (S)-3-Hydroxyoctanoyl-CoA <=> trans-Oct-2-enoyl-CoA + H2O (R04746, EC 4.2.1.17). Catalysed by enoyl-CoA hydratase: B1917_0546.
19) (S)-3-Hydroxyoctanoyl-CoA <=> 3-Oxooctanoyl-CoA. (S)-3-Hydroxyoctanoyl-CoA + NAD+ <=> 3-Oxooctanoyl-CoA + NADH + H+ (R04745, EC 1.1.1.35). Catalysed by 3-hydroxyacyl-CoA dehydrogenase: B1917_0453.
20) 3-Oxooctanoyl-CoA <=> Hexanoyl-CoA + Acetyl-CoA. Hexanoyl-CoA + Acetyl-CoA <=> CoA + 3-Oxooctanoyl-CoA (R04747, EC 2.3.1.16). Catalysed by acetyl-CoA acyltransferase: B1917_0452.
21) Hexanoyl-CoA => trans-Hex-2-enoyl-CoA. Hexanoyl-CoA + FAD <=> trans-Hex-2-enoyl-CoA + FADH2 (R04751, EC 1.3.8.7). Catalysed by acyl-CoA dehydrogenase: B1917_0312, B1917_3398, B1917_3431.
22) trans-Hex-2-enoyl-CoA <=> (S)-Hydroxyhexanoyl-CoA. (S)-Hydroxyhexanoyl-CoA <=> trans-Hex-2-enoyl-CoA + H2O (R04749, EC 4.2.1.17). Catalysed by enoyl-CoA hydratase: B1917_0546.
23) (S)-Hydroxyhexanoyl-CoA <=> 3-Oxohexanoyl-CoA. (S)-Hydroxyhexanoyl-CoA + NAD+ <=> 3-Oxohexanoyl-CoA + NADH + H+ (R04748, EC 1.1.1.35). Catalysed by 3-hydroxyacyl-CoA dehydrogenase: B1917_0453.
24) 3-Oxohexanoyl-CoA <=> Butanoyl-CoA + Acetyl-CoA. Acetyl-CoA + Butanoyl-CoA <=> CoA + 3-Oxohexanoyl-CoA (R01177, EC 2.3.1.16, 2.3.1.9). Catalysed by acetyl-CoA C-acetyltransferase: B1917_0334, B1917_0452, B1917_1299, B1917_1838, B1917_1877, B1917_3397, B1917_3580.
25) Butanoyl-CoA <=> Crotonoyl-CoA. Butanoyl-CoA + FAD <=> FADH2 + Crotonoyl-CoA (R01175, EC 1.3.8.7). Catalysed by acyl-CoA dehydrogenase: B1917_0312, B1917_3398, B1917_3431.
26) Crotonoyl-CoA <=> (S)-3-Hydroxybutanoyl-CoA. (S)-3-Hydroxybutanoyl-CoA <=> Crotonoyl-CoA + H2O (R03026, EC 4.2.1.17). Catalysed by enoyl-CoA hydratase: B1917_0546.
27) (S)-3-Hydroxybutanoyl-CoA <=> Acetoacetyl-CoA. (S)-3-Hydroxybutanoyl-CoA + NAD+ <=> Acetoacetyl-CoA + NADH + H+ (R01975, EC 1.1.1.35). Catalysed by 3-hydroxyacyl-CoA dehydrogenase: B1917_0453.
28) Acetoacetyl-CoA <=> Acetyl-CoA. 2 Acetyl-CoA <=> CoA + Acetoacetyl-CoA (R00238, EC 2.3.1.16, 2.3.1.9). Catalysed by acetyl-CoA C-acetyltransferase: B1917_0334, B1917_0452, B1917_1299, B1917_1838, B1917_1877, B1917_3397, B1917_3580.

Fatty acid biosynthesis, initiation (module M00082, complete in this genome):
1) Acetyl-CoA => Malonyl-CoA. ATP + Acetyl-CoA + HCO3- <=> ADP + Orthophosphate + Malonyl-CoA (R00742, EC 6.4.1.2). Catalysed by acetyl-CoA carboxylase, biotin carboxylase subunit: fabG (B1917_0838), accC (B1917_2935); acetyl-CoA carboxylase carboxyl transferase subunit alpha: accA (B1917_1701); acetyl-CoA carboxylase carboxyl transferase subunit beta: accD (B1917_3371); acetyl-CoA carboxylase biotin carboxyl carrier protein: fabE (B1917_0837), B1917_2941.
2) Malonyl-CoA => Malonyl-[acyl-carrier protein]. Malonyl-CoA + Acyl-carrier protein <=> CoA + Malonyl-[acyl-carrier protein] (R01626, EC 2.3.1.39). Catalysed by [acyl-carrier-protein] S-malonyltransferase: fabD (B1917_2354).
3) From the substrate of step 1: Acetyl-CoA => Acetyl-[acyl-carrier protein]. Reaction R01624. No gene is listed for this step.
4) Acetyl-[acyl-carrier protein] + Malonyl-[acyl-carrier protein] => Acetoacetyl-[acp]. Reaction R04355 (fabF), as in step 1 of module M00083.
Alternative to steps 3-4: Acetyl-CoA + Malonyl-[acyl-carrier protein] => Acetoacetyl-[acp]. Acetyl-CoA + Malonyl-[acyl-carrier protein] <=> Acetoacetyl-[acp] + CoA + CO2 (R10707, EC 2.3.1.180). Catalysed by 3-oxoacyl-[acyl-carrier-protein] synthase III: fabH (B1917_2355).

Further reactions:
Hexadecanoic acid => Palmitoyl-CoA. ATP + Hexadecanoic acid + CoA <=> AMP + Palmitoyl-CoA + Diphosphate (R01280, EC 6.2.1.3). Catalysed by long-chain-fatty-acid---CoA ligase: B1917_0981, fadD (B1917_1043), B1917_2748.
Hexadecanoyl-[acp] => 3-Oxostearoyl-[acp]. Hexadecanoyl-[acp] + Malonyl-[acyl-carrier protein] <=> 3-Oxostearoyl-[acp] + Acyl-carrier protein + CO2 (R07762, EC 2.3.1.179). Catalysed by 3-oxoacyl-[acyl-carrier-protein] synthase II: fabF.
3-Oxostearoyl-[acp] => (3R)-3-Hydroxyoctadecanoyl-[acyl-carrier protein]. 3-Oxostearoyl-[acp] + NADPH + H+ <=> (3R)-3-Hydroxyoctadecanoyl-[acyl-carrier protein] + NADP+ (R07763, EC 1.1.1.100). Catalysed by 3-oxoacyl-[acyl-carrier protein] reductase: B1917_0215, B1917_0824, B1917_0958, B1917_1011, fabG, B1917_1590, B1917_1593, B1917_2633, B1917_2715, B1917_2979.
(3R)-3-Hydroxyoctadecanoyl-[acyl-carrier protein] => (2E)-Octadecenoyl-[acp]. (3R)-3-Hydroxyoctadecanoyl-[acyl-carrier protein] <=> (2E)-Octadecenoyl-[acp] + H2O (R07764, EC 2.3.1.-, 4.2.1.-). Catalysed by 3-hydroxyacyl-[acyl-carrier-protein] dehydratase: fabZ.
(2E)-Octadecenoyl-[acp] => Octadecanoyl-[acyl-carrier protein]. (2E)-Octadecenoyl-[acp] + NADH + H+ <=> Octadecanoyl-[acyl-carrier protein] + NAD+ (R07765, EC 1.3.1.9). Catalysed by enoyl-[acyl-carrier protein] reductase I: fabI.
Links Stearoyl-CoA and Oleoyl-CoA. Stearoyl-CoA + 2 Ferrocytochrome b5 + Oxygen + 2 H+ <=> Oleoyl-CoA + 2 Ferricytochrome b5 + 2 H2O (R02222, EC 1.14.19.1). Catalysed by stearoyl-CoA desaturase (Delta-9 desaturase): B1917_2076.

Modules complete in this genome:
beta-Oxidation, acyl-CoA synthesis (M00086)
Fatty acid biosynthesis, initiation (M00082)
Fatty acid biosynthesis, elongation (M00083)
beta-Oxidation (M00087)
